AGORA2 Selenomonas ruminantium L14: Alanine and aspartate metabolism
Organism: Selenomonas ruminantium L14
9 reactions and 11 genes.

1. Alanine dehydrogenase (EC 1.4.1.1) (ALAD_R)
   L-alanine + H2O + NAD+ ⇌ H+ + NADH + Ammonium + Pyruvate  (cytosol)
   Genes: Selenomonas_ruminantium_L14__.RAST.CDS.2509

2. Alanine Racemase (ALAR), EC 5.1.1.1
   L-alanine ⇌ D-alanine  (cytosol)
   Genes: Selenomonas_ruminantium_L14__.RAST.CDS.997

3. D-alanine--D-alanine ligase (EC 6.3.2.4) (ALAALA)
   2 D-alanine + ATP → ADP + D-Alanyl-D-alanine + H+ + phosphate  (cytosol)

4. Argininosuccinate Lyase (ARGSL), EC 4.3.2.1
   N(omega)-(L-Arginino)succinate ⇌ L-arginine + Fumarate  (cytosol)
   Genes: Selenomonas_ruminantium_L14__.RAST.CDS.2555

5. Argininosuccinate Synthase (ARGSS), EC 6.3.4.5
   L-aspartate + ATP + L-citrulline → AMP + N(omega)-(L-Arginino)succinate + H+ + Diphosphate  (cytosol)
   Genes: Selenomonas_ruminantium_L14__.RAST.CDS.2554

6. Asparagine Synthase (Glutamine-Hydrolysing) (ASNS1), EC 6.3.5.4
   L-aspartate + ATP + L-glutamine + H2O → AMP + L-asparagine + L-glutamate + H+ + Diphosphate  (cytosol)

7. L-Asparagine Amidohydrolase / Cyanoamino Acid Metabolism / Nitrogen Metabolism Ec:3.5.1.1 Ec:3.5.1.38 (r0127)
   L-asparagine + H2O → L-aspartate + Ammonium  (cytosol)
   Genes: Selenomonas_ruminantium_L14__.RAST.CDS.1501 or Selenomonas_ruminantium_L14__.RAST.CDS.2029

8. L-aspartase (ASPT), EC 4.3.1.1
   L-aspartate → Fumarate + Ammonium  (cytosol)
   Genes: Selenomonas_ruminantium_L14__.RAST.CDS.40

9. Aspartate Transaminase (ASPTA), EC 2.6.1.1
   2-Oxoglutarate + L-aspartate ⇌ L-glutamate + Oxaloacetate  (cytosol)
   Genes: Selenomonas_ruminantium_L14__.RAST.CDS.2088 or Selenomonas_ruminantium_L14__.RAST.CDS.816 or Selenomonas_ruminantium_L14__.RAST.CDS.2055 or Selenomonas_ruminantium_L14__.RAST.CDS.2579